# De Novo Triacylglycerol Biosynthesis TG(21:0/i-12:0/8:0) (SMP0160938)

Organism: Bos taurus
Category: Metabolite Pathway / Metabolic
Propagated by homology from SMP0035674

## Summary
A triglyceride (TG, triacylglycerol, TAG, or triacylglyceride) is an ester derived from glycerol and three fatty acids. Triglycerides are the main constituents of body fat in humans and other animals, as well as vegetable fat. They are also present in the blood to enable the bidirectional transference of adipose fat and blood glucose from the liver, and are a major component of human skin oils. (Wikipedia) De novo biosynthesis of triglycerides is also known as the phosphatidic acid pathway, and it is mainly associated with the liver and adipose tissue. All membrane-localized enzymes are coloured dark green in the image. First, dihydroxyacetone phosphate (or glycerone phosphate) from glycolysis is used by the cytosolic enzyme glycerol-3-phosphate dehydrogenase [NAD(+)] to synthesize sn-glycerol 3-phosphate. Second, the mitochondrial outer membrane enzyme glycerol-3-phosphate acyltransferase esterifies an acyl-group to the sn-1 position of sn-glycerol 3-phosphate to form 1-acyl-sn-glycerol 3-phosphate (lysophosphatidic acid or LPA). The next three steps are localized to the endoplasmic reticulum membrane. The enzyme 1-acyl-sn-glycerol-3-phosphate acyltransferase converts LPA into phosphatidic acid (1,2-diacyl-sn-glycerol 3-phosphate) by esterifying an acyl-group to the sn-2 position of the glycerol backbone. Next, magnesium-dependent phosphatidate phosphatase catalyzes the conversion of phosphatidic acid into diacylglycerol. Last, the enzyme diacylglycerol O-acyltransferase synthesizes triacylglycerol from diacylglycerol and a fatty acyl-CoA.

## Reactions among these elements
1. Dihydroxyacetone phosphate + NADH => Glycerol 3-phosphate + NAD; enzyme: Glycerol-3-phosphate dehydrogenase [NAD(+)], cytoplasmic (GPD1)
2. Heneicosanoyl-CoA + Glycerol 3-phosphate => Coenzyme A + LysoPA(21:0/0:0); enzyme: Glycerol-3-phosphate acyltransferase (GNPAT)
3. LysoPA(21:0/0:0) + Isododecanoyl-CoA => Coenzyme A + PA(21:0/i-12:0); enzyme: 1-Acyl-sn-glycerol-3-phosphate acyltransferase (AGPAT1)
4. PA(21:0/i-12:0) + Water => DG(21:0/i-12:0/0:0) + Phosphate; enzyme: Phosphatidate phosphatase
5. DG(21:0/i-12:0/0:0) + Octanoyl-CoA => TG(21:0/i-12:0/8:0) + Coenzyme A; enzyme: Diacylglycerol O-acyltransferase

## Proteins
Glycerol-3-phosphate dehydrogenase [NAD(+)], cytoplasmic (GPD1, Q5EA88)

## Metabolites
Coenzyme A; DG(21:0/i-12:0/0:0); Dihydroxyacetone phosphate; Glycerol 3-phosphate; Heneicosanoyl-CoA; Hydrogen Ion; Isododecanoyl-CoA; LysoPA(21:0/0:0); NAD; NADH; Octanoyl-CoA; PA(21:0/i-12:0); Phosphate; TG(21:0/i-12:0/8:0); Water

## References
PMID 16305752, PMID 16276094, PMID 11860120, PMID 19393038, PMID 11827942, PMID 12077321